MetaCyc:vitamin E biosynthesis (tocopherols) in Arabidopsis thaliana
Subsystem of Model Exported from COBRA Toolbox (emilpaulitz/PCM), a genome-scale metabolic model of Arabidopsis thaliana. It holds 8 reactions and 5 genes.

reaction | equation | compartment | EC | gene rule | PMID
4-hydroxyphenylpyruvate:oxygen oxidoreductase (hydroxylating,decarboxylating); 1.13.11.27 | O2, oxygen + 3-(4-Hydroxyphenyl)pyruvate → CO2, carbon dioxide + Homogentisate | chloroplast | 1.13.11.27 | PDS1 | -
phytyl-diphosphate:homogentisate phytyltransferase (decarboxylating) | [PR010401] Phytyl_diphosphate + Homogentisate → CO2, carbon dioxide + Diphosphate, Pyrophosphate + 2-Methyl-6-phytylquinol | chloroplast | 2.5.1.115 | HPT1 | -
S-adenosyl-L-methionine:2-methyl-6-phytyl-1,4-benzoquinol C3-methyltransferase | S-Adenosylmethionine + 2-Methyl-6-phytylquinol ⇌ Adenosylhomocysteine + H+, proton + 2,3-Dimethyl-5-phytylquinol | chloroplast | 2.1.1.295 | APG1 | -
rxn07339 | S-Adenosylmethionine + beta-Tocopherol ⇌ Adenosylhomocysteine + H+, proton + alpha-Tocopherol | chloroplast | - | unknown gene | -
gamma-tocopherol lyase (decyclizing) | 2,3-Dimethyl-5-phytylquinol ⇌ gamma-Tocopherol | chloroplast | 5.5.1.24 | VTE1 | -
S-adenosyl-L-methionine:gamma-tocopherol 5-O-methyltransferase | S-Adenosylmethionine + gamma-Tocopherol → Adenosylhomocysteine + H+, proton + alpha-Tocopherol | chloroplast | 2.1.1.95 | G-TMT | -
delta-tocopherol lyase (decyclizing) | 2-Methyl-6-phytylquinol ⇌ delta-Tocopherol | chloroplast | 5.5.1.24 | VTE1 | -
S-adenosyl-L-methionine:delta-tocopherol 5-O-methyltransferase | S-Adenosylmethionine + delta-Tocopherol → Adenosylhomocysteine + H+, proton + beta-Tocopherol | chloroplast | 2.1.1.95 | G-TMT | -